One subsystem of EMBL GEMs Agrobacterium fabrum str C58, a genome-scale metabolic model of Agrobacterium fabrum str C58: 12 reactions and 22 genes.
The model file names no subsystems; reactions are grouped by the subsystem or pathway that their identifiers have in BiGG, VMH, KEGG or MetaCyc, so a group may be only a fragment of its pathway.

1. Alanyl aminopeptidase (cys-gly), EC 3.4.13.18
   Cys-Gly + H2O → L-Cysteine + Glycine  (cytosol)
   Genes: NP_353247.1 or NP_354008.1 or NP_354130.2

2. Cysteine synthase  Thiosulfate, EC 2.5.1.47, 2.5.1.49, 4.2.99.8
   O-Acetyl-L-serine + Reduced thioredoxin + Thiosulfate ⇌ Acetate + L-Cysteine + H+ + Sulfite + Oxidized thioredoxin  (cytosol)
   Genes: NP_353343.1

3. Cysteine Desulfhydrase, EC 4.4.1.8
   L-Cysteine + H2O → Hydrogen sulfide + Ammonium + Pyruvate  (cytosol)
   Genes: NP_354574.1 or NP_356816.1

4. Cysteine synthase, EC 2.5.1.65
   O-Acetyl-L-serine + Hydrogen sulfide → Acetate + L-Cysteine + H+  (cytosol)
   Genes: NP_353343.1 or NP_354234.1 or NP_354262.1

5. Cysteine synthase, EC 2.5.1.47, 2.5.1.65
   O-Acetyl-L-serine + Hydrogen sulfide → Acetate + L-Cysteine  (cytosol)
   Genes: NP_353343.1

6. Sulfate adenyltransferase, EC 2.7.7.4
   ATP + GTP + H2O + Sulfate → Adenosine 5'-phosphosulfate + GDP + Phosphate + Diphosphate  (cytosol)
   Genes: NP_354924.1 or (NP_353838.1 and NP_353839.2)

7. Adenylyl-sulfate kinase, EC 2.7.1.25
   Adenosine 5'-phosphosulfate + ATP → ADP + H+ + 3'-Phosphoadenylyl sulfate  (cytosol)
   Genes: NP_356594.1

8. Phosphoadenylyl-sulfate reductase (thioredoxin), EC 1.8.4.8
   3'-Phosphoadenylyl sulfate + Reduced thioredoxin → 2 H+ + Adenosine 3',5'-bisphosphate + Sulfite + Oxidized thioredoxin  (cytosol)
   Genes: NP_353062.2

9. 3',5'-bisphosphate nucleotidase, EC 3.1.3.7
   H2O + Adenosine 3',5'-bisphosphate → AMP + Phosphate  (cytosol)
   Genes: NP_353718.1 or NP_354690.1 or NP_355379.2

10. Phosphoadenylyl-sulfate reductase (glutaredoxin), EC 1.8.4.8
   Glutaredoxin (reduced) + 3'-Phosphoadenylyl sulfate → Glutaredoxin (oxidized) + 2 H+ + Adenosine 3',5'-bisphosphate + Sulfite  (cytosol)
   Genes: NP_354836.2 or NP_357099.1

11. Serine O-acetyltransferase, EC 2.3.1.30
   Acetyl-CoA + L-Serine ⇌ O-Acetyl-L-serine + CoA  (cytosol)
   Genes: NP_354565.2 or NP_354570.2 or NP_354804.2

12. O-acetyl-L-serine sulfhydrylase, EC 2.5.1.47
   O-Acetyl-L-serine + Thiosulfate → Acetate + S-Sulfo-L-cysteine  (cytosol)
   Genes: NP_353343.1 or NP_353584.1

Genes: NP_356594.1, NP_353343.1, NP_353247.1, NP_354008.1, NP_354130.2, NP_353718.1, NP_354690.1, NP_355379.2, NP_354574.1, NP_356816.1, NP_354234.1, NP_354262.1, NP_353062.2, NP_354836.2, NP_357099.1, NP_354924.1, NP_353838.1, NP_353839.2, NP_354565.2, NP_354570.2, NP_354804.2, NP_353584.1

Subsystem: Cysteine Metabolism